Path2Models BMID000000141259: Cyanoamino acid metabolism
Organism: Alicycliphilus denitrificans (strain DSM 14773 / CIP 107495 / K601)
7 reactions and 14 genes.
The model assigns no subsystems; reactions are grouped by the KEGG pathway of their KEGG reaction, so a group may be only a fragment of its pathway. Arrows are two-way because the pipeline did not curate directions.

1. 5,10-Methylenetetrahydrofolate:glycine hydroxymethyltransferase, EC 2.1.2.1
   (6R)-5,10-methylenetetrahydrofolate + H2O + glycine <=> L-serine + (6S)-5,6,7,8-tetrahydrofolate  (intracellular)
   Genes: Alide2_2128 or Alide2_2541 or MetaCyc_GHU6_2153_MONOMER
   KEGG R00945

2. alpha-Aminopropiononitrile aminohydrolase, EC 3.5.5.1
   H(+) + 2 H2O + alpha-aminopropionitrile <=> NH4(+) + alanine  (intracellular)
   Genes: Alide2_4581
   KEGG R03542

3. L-Asparagine amidohydrolase, EC 3.5.1.1, 3.5.1.38, 3.5.5.4
   NH4(+) + L-aspartate(1-) <=> L-asparagine zwitterion + H2O  (intracellular)
   Genes: Alide2_1230 or Alide2_2948 or Alide2_0698 or MetaCyc_GHU6_1242_MONOMER or MetaCyc_GHU6_2982_MONOMER
   KEGG R00485

4. L-aspartate:ammonia ligase (AMP-forming), EC 6.3.1.1, 6.3.5.4
   H(+) + diphosphate(3-) + AMP + L-asparagine zwitterion <=> NH4(+) + ATP + L-aspartate(1-)  (intracellular)
   Genes: Alide2_0698 or Alide2_1230 or Alide2_2948 or MetaCyc_GHU6_703_MONOMER
   KEGG R00483

5. gamma-Amino-gamma-cyanobutanoate aminohydrolase, EC 3.5.5.1
   2 H2O + gamma-Amino-gamma-cyanobutanoate <=> NH4(+) + glutamate(1-)  (intracellular)
   Genes: Alide2_4581
   KEGG R01887

6. (5-Glutamyl)-peptide:amino-acid 5-glutamyltransferase, EC 2.3.2.2
   H2O + gamma-Glutamyl-beta-cyanoalanine <=> H(+) + 3-cyano-L-alaninate + L-glutamate  (intracellular)
   Genes: Alide2_1356 or Alide2_3516 or Alide2_4381 or Alide2_4683
   KEGG R03970

7. gamma-Glutamyl-beta-aminopropiononitrile amidohydrolase, EC 2.3.2.2
   H2O + gamma-glutamyl-beta-aminopropiononitrile <=> β-aminopropionitrile + L-glutamate  (intracellular)
   Genes: Alide2_1356 or Alide2_3516 or Alide2_4381 or Alide2_4683
   KEGG R03971